47246.0 (lanl/friendlyNets): Methane metabolism
Organism: [Clostridium] viride
3 reactions and 4 genes.
The model file names no subsystems; reactions are grouped by the subsystem or pathway that their identifiers have in BiGG, VMH, KEGG or MetaCyc, so a group may be only a fragment of its pathway.

- D-fructose-6-phosphate + ATP → D-fructose-1,6-bisphosphate + ADP + H+ in the cytosol. ATP:D-fructose-6-phosphate 1-phosphotransferase (EC 2.7.1.11), encoded by HIT80586.1 or HIT79181.1 or HIT80028.1.
- D-fructose-1,6-bisphosphate ⇌ Glycerone-phosphate + Glyceraldehyde3-phosphate in the cytosol. D-fructose-1,6-bisphosphate D-glyceraldehyde-3-phosphate-lyase (glycerone-phosphate-forming) (EC 4.1.2.13), encoded by HIT80490.1.
- Formaldehyde + GSH ⇌ S-(Hydroxymethyl)glutathione in the cytosol. S-(hydroxymethyl)glutathione synthase (EC 4.4.1.22), no gene assigned.